Pantothenate and CoA biosynthesis in Janibacter terrae
Subsystem of 103817.8 (emmamglass/ProbioticsAndWomensHealth), a genome-scale metabolic model of Janibacter terrae. It holds 13 reactions and 15 genes.
The model file names no subsystems; reactions are grouped by the subsystem or pathway that their identifiers have in BiGG, VMH, KEGG or MetaCyc, so a group may be only a fragment of its pathway.
The model names genes by KEGG entries, such as jte:ASJ30_12085. These are probably homologs, not this organism's own genes.

- Pantetheine + ATP <-> Phosphopantetheine + ADP + H+ in the cytosol. ATP:pantothenate 4'-phosphotransferase (EC 2.7.1.33, 2.7.1.34), encoded by jte:ASJ30_12085.
- ATP + Phosphopantetheine -> Dephospho-CoA + PPi in the cytosol. Pantetheine-Phosphate Adenylyltransferase (EC 2.7.7.3), encoded by jte:ASJ30_04850 or rhoz:GXP67_34180.
- ATP + Dephospho-CoA -> ADP + CoA + H+ in the cytosol. Dephospho-Coa Kinase (EC 2.7.1.24), encoded by jte:ASJ30_08405.
- PAN + ATP <-> 4-phosphopantothenate + ADP + H+ in the cytosol. ATP:pantothenate 4'-phosphotransferase (EC 2.7.1.33), encoded by jte:ASJ30_12085.
- CTP + 4-phosphopantothenate + L-Cysteine -> PPi + CMP + 2 H+ + (R)-4'-Phosphopantothenoyl-L-cysteine in the cytosol. (R)-4'-Phosphopantothenate:L-Cysteine Ligase (EC 6.3.2.5), encoded by jte:ASJ30_08670.
- N-Pantothenoylcysteine + ATP <-> (R)-4'-Phosphopantothenoyl-L-cysteine + ADP + H+ in the cytosol. ATP:pantothenate 4'-phosphotransferase (EC 2.7.1.33), encoded by jte:ASJ30_12085.
- (R)-4'-Phosphopantothenoyl-L-cysteine + H+ -> CO2 + Phosphopantetheine in the cytosol. N-[(R)-4'-Phosphopantothenoyl]-L-cysteine carboxy-lyase (EC 4.1.1.36), encoded by jte:ASJ30_08670.
- 2 Pyruvate + H+ -> ALCTT + CO2 in the cytosol. Acetolactate Synthase (EC 2.2.1.6), encoded by jte:ASJ30_04620 or jte:ASJ30_04625 or jte:ASJ30_13390.
- NADPH + H+ + ALCTT <-> NADP + 2,3-Dihydroxy-isovalerate in the cytosol. 2,3-Dihydroxy-3-Methylbutanoate:Nadp+ Oxidoreductase (Isomerizing) (EC 1.1.1.86), encoded by jte:ASJ30_04630.
- 2,3-Dihydroxy-isovalerate -> H2O + 3-Methyl-2-oxobutanoate in the cytosol. 2,3-Dihydroxy-3-methylbutanoate hydro-lyase (EC 4.2.1.9), encoded by jte:ASJ30_04640.
- H2O + 3-Methyl-2-oxobutanoate + 5-10-Methylenetetrahydrofolate <-> 2-Dehydropantoate + Tetrahydrofolate in the cytosol. 3-CH3-2-OXOBUTANOATE-OH-CH3-XFER-RXN (EC 2.1.2.11), encoded by jte:ASJ30_09100.
- Pantoate + NADP <-> NADPH + H+ + 2-Dehydropantoate in the cytosol. (R)-Pantoate:NADP+ 2-oxidoreductase (EC 1.1.1.169), encoded by jte:ASJ30_14185.
- apo-ACP + CoA <-> Adenosine 3-5-bisphosphate + ACP in the cytosol. CoA:apo-[acyl-carrier-protein] pantetheinephosphotransferase (EC 2.7.8.-, 2.7.8.7), encoded by jte:ASJ30_10605 or jte:ASJ30_03405 or jte:ASJ30_12075.

Genes: jte:ASJ30_12085, jte:ASJ30_04620, jte:ASJ30_04625, jte:ASJ30_13390, jte:ASJ30_04850, rhoz:GXP67_34180, jte:ASJ30_08670, jte:ASJ30_09100, jte:ASJ30_10605, jte:ASJ30_03405, jte:ASJ30_12075, jte:ASJ30_14185, jte:ASJ30_04640, jte:ASJ30_04630, jte:ASJ30_08405